Alanine and aspartate metabolism in Escherichia coli MP021017 4
Subsystem of AGORA2 Escherichia coli MP021017 4, a genome-scale metabolic model of Escherichia coli MP021017 4, version 2.01. It holds 12 reactions and 19 genes.

1. Alanine Racemase, EC 5.1.1.1
   L-alanine <=> D-alanine  (cytosol)
   Genes: 1116060.3.1359.peg or 1116060.3.4732.peg

2. D-alanine--D-alanine ligase (EC 6.3.2.4)
   2 D-alanine + ATP => ADP + D-Alanyl-D-alanine + H+ + phosphate  (cytosol)

3. D-Amino acid dehydrogenase, EC 1.4.99.1
   D-alanine + FAD + H2O => FADH2 + Ammonium + Pyruvate  (cytosol)
   Genes: ECMP0210174_RS06870 or WP_001266908.1

4. N-Acetyl-L-Aspartate Amidohydrolase, EC 3.5.1.15
   N-acetyl-L-aspartate(2-) + H2O => Acetate + L-aspartate  (cytosol)
   Genes: ECMP0210174_RS10655

5. Argininosuccinate Synthase, EC 6.3.4.5
   L-aspartate + ATP + L-citrulline => AMP + N(omega)-(L-Arginino)succinate + H+ + Diphosphate  (cytosol)
   Genes: 1116060.3.3711_23.peg

6. Argininosuccinate Lyase, EC 4.3.2.1
   N(omega)-(L-Arginino)succinate <=> L-arginine + Fumarate  (cytosol)
   Genes: 1116060.3.1316_25.peg or 1116060.3.4641_26.peg

7. Asparagine Synthase (Glutamine-Hydrolysing), EC 6.3.5.4
   L-aspartate + ATP + L-glutamine + H2O => AMP + L-asparagine + L-glutamate + H+ + Diphosphate  (cytosol)
   Genes: 1116060.3.2416_11.peg or 1116060.3.773_11.peg

8. L Aspartate ammonia ligase ADP forming
   L-aspartate + ATP + Ammonium <=> ADP + L-asparagine + H+ + phosphate  (cytosol)
   Genes: ECMP0210174_RS17790

9. L-Asparagine Amidohydrolase / Cyanoamino Acid Metabolism / Nitrogen Metabolism Ec:3.5.1.1 Ec:3.5.1.38
   L-asparagine + H2O => L-aspartate + Ammonium  (cytosol)
   Genes: 1116060.3.2101_16.peg or 1116060.3.3453_15.peg

10. asparagine synthetase, EC 6.3.1.1
   L-aspartate + ATP + Ammonium => AMP + L-asparagine + H+ + Diphosphate  (cytosol)
   Genes: 1116060.3.4416.peg

11. L-aspartase, EC 4.3.1.1
   L-aspartate => Fumarate + Ammonium  (cytosol)
   Genes: WP_001385092.1 or ECMP0210174_RS24165

12. Aspartate Transaminase, EC 2.6.1.1
   2-Oxoglutarate + L-aspartate <=> L-glutamate + Oxaloacetate  (cytosol)
   Genes: 1116060.3.1093.peg or 1116060.3.5031.peg or 1116060.3.5032.peg

Genes: 1116060.3.1359.peg, 1116060.3.4732.peg, 1116060.3.1316_25.peg, 1116060.3.4641_26.peg, 1116060.3.3711_23.peg, 1116060.3.2416_11.peg, 1116060.3.773_11.peg, 1116060.3.4416.peg, ECMP0210174_RS17790, WP_001385092.1, ECMP0210174_RS24165, 1116060.3.1093.peg, 1116060.3.5031.peg, 1116060.3.5032.peg, ECMP0210174_RS06870, WP_001266908.1, ECMP0210174_RS10655, 1116060.3.2101_16.peg, 1116060.3.3453_15.peg